Bacteroides_thetaiotaomicron_VPI-5482_SEED_model (Waschina/gapseqEval): Glyoxylate and dicarboxylate metabolism
Organism: Bacteroides thetaiotaomicron
7 reactions and 8 genes.
The model file names no subsystems; reactions are grouped by the subsystem or pathway that their identifiers have in BiGG, VMH, KEGG or MetaCyc, so a group may be only a fragment of its pathway.

reaction | equation | compartment | EC | gene rule | PMID
4 hydroxy 2 oxoglutarate glyoxylate lyase pyruvate forming | 4-Hydroxy-2-oxoglutarate <=> Pyruvate + Glyoxalate | cytosol_0 | 4.1.3.16, 4.1.3.42 | (fig|226186.12.peg.489 and fig|226186.12.peg.489) or fig|226186.12.peg.489 | -
2 oxoglutarate glyoxylate succinaldehydetransferase decarboxylating | CO2 + 2-Hydroxy-3-oxoadipate <=> 2-Oxoglutarate + Glyoxalate + H+ | cytosol_0 | 2.2.1.5 | fig|226186.12.peg.4780 | -
10-Formyltetrahydrofolate amidohydrolase | H2O + 10-Formyltetrahydrofolate => Formate + H+ + Tetrahydrofolate | cytosol_0 | 3.5.1.10 | fig|226186.12.peg.1416 | -
glycine synthase | NAD + Glycine + Tetrahydrofolate <=> NADH + CO2 + NH3 + 5-10-Methylenetetrahydrofolate | cytosol_0 | 1.4.4.2, 1.8.1.4, 2.1.2.10 | fig|226186.12.peg.2929 or fig|226186.12.peg.3428 | -
2-Phosphoglycolate phosphohydrolase | H2O + 2-Phosphoglycolate => Phosphate + Glycolate | cytosol_0 | 3.1.3.18 | fig|226186.12.peg.4252 | -
1 2 Ethanediol NAD plus oxidoreductase | NAD + 1,2-Ethanediol <=> NADH + H+ + Glycolaldehyde | cytosol_0 | 1.1.1.77 | fig|226186.12.peg.3829 | -
hydroxypyruvate carboxy lyase glycolaldehyde forming | H+ + Hydroxypyruvate <=> CO2 + Glycolaldehyde | cytosol_0 | 4.1.1.40 | fig|226186.12.peg.1426 | -